One subsystem of Lactobacillus rhamnosus strain Lrh44 (Tjmoutinho/Lactobacillus), a genome-scale metabolic model of Lacticaseibacillus rhamnosus: 8 reactions and 11 genes.
The model file names no subsystems; reactions are grouped by the subsystem or pathway that their identifiers have in BiGG, VMH, KEGG or MetaCyc, so a group may be only a fragment of its pathway.

1. (R)-Glycerate:NAD+ oxidoreductase, EC 1.1.1.60
   NAD + Glycerate <-> NADH + H+ + Tartronate semialdehyde  (cytosol)
   Genes: 47715_._173_._peg_._557 or 47715_._173_._peg_._557

2. (R)-Glycerate:NADP+ oxidoreductase, EC 1.1.1.60
   NADP + Glycerate <-> NADPH + H+ + Tartronate semialdehyde  (cytosol)
   Genes: 47715_._173_._peg_._557 or 47715_._173_._peg_._557

3. glycine synthase, EC 1.4.4.2, 1.8.1.4, 2.1.2.10
   NAD + Glycine + Tetrahydrofolate <-> NADH + CO2 + NH3 + 5-10-Methylenetetrahydrofolate  (cytosol)
   Genes: 47715_._173_._peg_._2451

4. 4-hydroxy-2-oxoglutarate glyoxylate-lyase (pyruvate-forming), EC 4.1.3.16, 4.1.3.42
   4-Hydroxy-2-oxoglutarate <-> Pyruvate + Glyoxalate  (cytosol)
   Genes: ((47715_._173_._peg_._1935 or 47715_._173_._peg_._1944 or 47715_._173_._peg_._3179 or 47715_._173_._peg_._3180) and (47715_._173_._peg_._1935 or 47715_._173_._peg_._3179)) or (47715_._173_._peg_._1935 or 47715_._173_._peg_._3179)

5. Glycolate:NADP+ oxidoreductase, EC 1.1.1.26, 1.1.1.79
   NADP + Glycolate <-> NADPH + Glyoxalate + H+  (cytosol)
   Genes: (47715_._173_._peg_._3289 or 47715_._173_._peg_._3290) and (47715_._173_._peg_._3289 or 47715_._173_._peg_._3290)

6. Glycolate:NAD+ oxidoreductase, EC 1.1.1.26, 1.1.1.29, 1.1.99.14
   NAD + Glycolate <-> NADH + Glyoxalate + H+  (cytosol)
   Genes: ((47715_._173_._peg_._3289 or 47715_._173_._peg_._3290) and (47715_._173_._peg_._3289 or 47715_._173_._peg_._3290)) or (47715_._173_._peg_._3289 or 47715_._173_._peg_._3290)

7. 2-Phosphoglycolate phosphohydrolase, EC 3.1.3.18
   H2O + 2-Phosphoglycolate -> Phosphate + Glycolate  (cytosol)
   Genes: 47715_._173_._peg_._209

8. hydroxypyruvate carboxy-lyase (glycolaldehyde-forming), EC 4.1.1.40
   H+ + Hydroxypyruvate <-> CO2 + Glycolaldehyde  (cytosol)
   Genes: 47715_._173_._peg_._428 or 47715_._173_._peg_._429

Subsystem: Glyoxylate and dicarboxylate metabolism